Carbohydrate Metabolism in an organism or community that the file does not name
Subsystem of GCF_964252455.1 (pascalaldo/bigg_models_data), a genome-scale metabolic model of an organism or community that the file does not name. It holds 8 reactions and 9 genes.
The model file names no subsystems; reactions are grouped by the subsystem or pathway that their identifiers have in BiGG, VMH, KEGG or MetaCyc, so a group may be only a fragment of its pathway.

1. 6-phospho-beta-galactosidase
   H2O + Lactose-6-phosphate ⇌ D-Galactose 6-phosphate + Beta-D-Glucose  (cytosol)
   Genes: CLOINNGCF_964252455_17785

2. Arbutin 6-phosphate glucohydrolase
   Arbutin 6-phosphate + H2O → Beta D glucose 6 phosphate + Hydroquinone  (cytosol)
   Genes: CLOINNGCF_964252455_03815

3. Arabino-3-hexulose-6-P Isomerase
   D-Fructose 6-phosphate → Arabino-3-hexulose-6-P  (cytosol)
   Genes: CLOINNGCF_964252455_16015
   MetaNetX MNXR95621

4. Ribulose-5-P Synthetase
   Arabino-3-hexulose-6-P → Formaldehyde + D-Ribulose 5-phosphate  (cytosol)
   Genes: CLOINNGCF_964252455_08335
   MetaNetX MNXR104115

5. N-acetyl-D-mannosamine kinase
   N-Acetyl-D-mannosamine + ATP → N-Acetyl-D-mannosamine 6-phosphate + ADP + H+  (cytosol)
   Genes: CLOINNGCF_964252455_14800

6. Aldose 1-epimerase, EC 5.1.3.3
   Alpha D-glucose ⇌ D-Glucose  (cytosol)
   Genes: CLOINNGCF_964252455_15725
   MetaNetX MNXR137960

7. Phosphoglycolate phosphatase
   2-Phosphoglycolate + H2O → Glycolate + Phosphate  (cytosol)
   Genes: CLOINNGCF_964252455_09440 or CLOINNGCF_964252455_18165

8. Ribokinase reversible
   ATP + D-Ribose → ADP + Alpha-D-Ribose 5-phosphate + H+  (cytosol)
   Genes: CLOINNGCF_964252455_05895

Genes: CLOINNGCF_964252455_17785, CLOINNGCF_964252455_03815, CLOINNGCF_964252455_16015, CLOINNGCF_964252455_14800, CLOINNGCF_964252455_15725, CLOINNGCF_964252455_09440, CLOINNGCF_964252455_18165, CLOINNGCF_964252455_05895, CLOINNGCF_964252455_08335